Model Exported from COBRA Toolbox (emilpaulitz/PCM): MetaCyc:L-glutamate biosynthesis V
Organism: an organism or community that the file does not name
3 reactions and 3 genes.

1. L-glutamate:ferredoxin oxidoreductase (transaminating), EC 1.4.7.1
   alpha-Ketoglutarate, 2-Oxoglutarate + Glutamine + 2 H+, proton + 2 Reduced ferredoxin + 0.300673 prot_G00424 => 2 Glutamate + 2 Oxidized ferredoxin  (chloroplast)
   Genes: ATCol_0_2G45610

2. L-glutamate:ferredoxin oxidoreductase (transaminating), EC 1.4.7.1
   alpha-Ketoglutarate, 2-Oxoglutarate + Glutamine + 2 H+, proton + 2 Reduced ferredoxin + 0.298901 prot_G01482 => 2 Glutamate + 2 Oxidized ferredoxin  (chloroplast)
   Genes: ATCol_0_5G12860

3. L-glutamate:ferredoxin oxidoreductase (transaminating), EC 1.4.7.1
   alpha-Ketoglutarate, 2-Oxoglutarate + Glutamine + 2 H+, proton + 2 Reduced ferredoxin + 0.409501 prot_G01324 => 2 Glutamate + 2 Oxidized ferredoxin  (chloroplast)
   Genes: ATCol_0_5G51060

Genes: ATCol_0_2G45610, ATCol_0_5G12860, ATCol_0_5G51060